Path2Models BMID000000141429: Inositol phosphate metabolism
Organism: Lactobacillus reuteri (strain DSM 20016)
4 reactions and 6 genes.
The model assigns no subsystems; reactions are grouped by the KEGG pathway of their KEGG reaction, so a group may be only a fragment of its pathway. Arrows are two-way because the pipeline did not curate directions.

1. D-glyceraldehyde-3-phosphate aldose-ketose-isomerase, EC 5.3.1.1
   glycerone phosphate <=> D-glyceraldehyde 3-phosphate  (intracellular)
   Genes: Lreu_0171 or Lreu_0237 or MetaCyc_GC7Y_174_MONOMER or MetaCyc_GC7Y_242_MONOMER
   KEGG R01015

2. 1D-myo-Inositol 3-phosphate phosphohydrolase, EC 3.1.3.25
   H2O + 1D-myo-inositol 3-phosphate(2-) <=> myo-inositol + phosphate  (intracellular)
   Genes: Lreu_0636
   KEGG R01187

3. 1D-myo-Inositol 4-phosphate phosphohydrolase, EC 3.1.3.25
   H2O + 1D-myo-inositol 4-phosphate(2-) <=> myo-inositol + phosphate  (intracellular)
   Genes: Lreu_0636
   KEGG R01186

4. 1D-myo-Inositol 1-phosphate phosphohydrolase, EC 3.1.3.25
   H2O + 1D-myo-inositol 1-phosphate(2-) <=> myo-inositol + phosphate  (intracellular)
   Genes: Lreu_0636 or MetaCyc_GC7Y_682_MONOMER
   KEGG R01185